L-phenylalanine biosynthesis II in Serinicoccus marinus
Subsystem of Serinicoccus-marinus (paromita98/RECONSTRUCTION-OF-GENOME-SCALE-METABOLIC-MODEL), a genome-scale metabolic model of Serinicoccus marinus. It holds 5 reactions and 3 genes.

- H+ + Pretyrosine => H2O + CO2 + L-Phenylalanine in the cytosol. L-arogenate hydro-lyase (decarboxylating; L-phenylalanine-forming) (EC 4.2.1.51), no gene assigned.
- Chorismate => Prephenate in the cytosol. Chorismate pyruvatemutase (EC 5.4.99.5), encoded by NZ_CP043808_1_746980_748008.
- H+ + Prephenate => H2O + CO2 + Phenylpyruvate in the cytosol. prephenate hydro-lyase (decarboxylating; phenylpyruvate-forming) (EC 4.2.1.51), no gene assigned.
- Oxaloacetate + Pretyrosine <=> L-Aspartate + Prephenate in the cytosol. L-arogenate:2-oxoglutarate aminotransferase (EC 2.6.1.78), encoded by NZ_CP043808_1_2527599_2528774.
- 2-Oxoglutarate + Pretyrosine <=> L-Glutamate + Prephenate in the cytosol. L-arogenate:2-oxoglutarate aminotransferase (EC 2.6.1.79), encoded by NZ_CP043808_1_2527596_2528786.